One subsystem of Model Exported from COBRA Toolbox (emilpaulitz/PCM), a genome-scale metabolic model of an organism or community that the file does not name: 14 reactions and 4 genes.

1. R08990, EC 1.14.13.-
   O2, oxygen + 2 5-Deoxystrigol + 18.1103 prot_Q7XA78 → 2 Strigol  (chloroplast)
   Genes: At1g03055
   Note: Modified to account for stoichiometry; Mechanism unknown

2. (reversible), EC 1.14.13.-
   2 Strigol + 17.2031 prot_Q7XA78 → O2, oxygen + 2 5-Deoxystrigol  (chloroplast)
   Genes: At1g03055
   Note: Modified to account for stoichiometry; Mechanism unknown

3. 9-cis-beta-carotene:O2 oxidoreductase (9',10'-cleaving), EC 1.13.11.68
   O2, oxygen + 9-cis-beta-Carotene + 3.75721 prot_Q7XJM2 → beta-Ionone + 9-cis-10'-Apo-beta-carotenal  (chloroplast)
   Genes: At2g44990

4. 9-cis-beta-carotene:O2 oxidoreductase (9',10'-cleaving) (reversible), EC 1.13.11.68
   beta-Ionone + 9-cis-10'-Apo-beta-carotenal + 2.85794 prot_Q7XJM2 → O2, oxygen + 9-cis-beta-Carotene  (chloroplast)
   Genes: At2g44990

5. 9-cis-10'-apo-beta-carotenal:O2 oxidoreductase (14,15-cleaving, carlactone-forming), EC 1.13.11.69
   2 O2, oxygen + 9-cis-10'-Apo-beta-carotenal + 1.38154 prot_Q8VY26 → Carlactone + (2E,4E,6E)-7-Hydroxy-4-methylhepta-2,4,6-trienal  (chloroplast)
   Genes: At4g32810

6. 9-cis-10'-apo-beta-carotenal:O2 oxidoreductase (14,15-cleaving, carlactone-forming) (reversible), EC 1.13.11.69
   Carlactone + (2E,4E,6E)-7-Hydroxy-4-methylhepta-2,4,6-trienal + 2.99764 prot_Q8VY26 → 2 O2, oxygen + 9-cis-10'-Apo-beta-carotenal  (chloroplast)
   Genes: At4g32810

7. R13560, EC 1.14.-.-
   3 O2, oxygen + 2 Carlactone + 77.3159 prot_B9DFU2 → 2 H2O, water + 2 (11R)-Carlactonoic acid  (chloroplast)
   Genes: At2g26170
   Note: Modified to account for stoichiometry; Mechanism unknown

8. (reversible), EC 1.14.-.-
   2 H2O, water + 2 (11R)-Carlactonoic acid + 74.5908 prot_B9DFU2 → 3 O2, oxygen + 2 Carlactone  (chloroplast)
   Genes: At2g26170
   Note: Modified to account for stoichiometry; Mechanism unknown

9. R13563, EC 5.2.1.14
   O2, oxygen + 2 (11R)-Carlactonoic acid + 27.0913 prot_Q7XA78 → 2 H2O, water + 2 5-Deoxystrigol  (chloroplast)
   Genes: At1g03055
   Note: Modified to account for stoichiometry; Mechanism unknown

10. (reversible), EC 5.2.1.14
   2 H2O, water + 2 5-Deoxystrigol + 18.1103 prot_Q7XA78 → O2, oxygen + 2 (11R)-Carlactonoic acid  (chloroplast)
   Genes: At1g03055
   Note: Modified to account for stoichiometry; Mechanism unknown

11. beta-carotene 9-cis-all-trans isomerase (reversible), EC 5.2.1.14
   9-cis-beta-Carotene + 136.574 prot_Q7XA78 → beta-Carotene  (chloroplast)
   Genes: At1g03055

12. beta-carotene 9-cis-all-trans isomerase, EC 5.2.1.14
   beta-Carotene + 136.574 prot_Q7XA78 → 9-cis-beta-Carotene  (chloroplast)
   Genes: At1g03055

13. Strigol transporter
   Strigol [chloroplast] → Strigol [cytosol]

Boundary reactions, chloroplast, leaves the system: (2E,4E,6E)-7-Hydroxy-4-methylhepta-2,4,6-trienal.

Subsystem: Strigol biosynthesis